Coenzyme A Biosynthesis in Burkholderia cepacia
Subsystem of Burkholderia cepacia R1808 SEED model (ModelSEED/ProjectNotebooks), a genome-scale metabolic model of Burkholderia cepacia. It holds 10 reactions and 12 genes.

- H2O + 3-Methyl-2-oxobutanoate + 5-10-Methylenetetrahydrofolate <=> Tetrahydrofolate + 2-Dehydropantoate in the cytosol. 5,10-Methylenetetrahydrofolate:3-methyl-2-oxobutanoate (EC 2.1.2.11), encoded by peg.4580.
- NADP + Pantoate <=> NADPH + H+ + 2-Dehydropantoate in the cytosol. (R)-Pantoate:NADP+ 2-oxidoreductase (EC 1.1.1.169), encoded by peg.2944 or peg.3207 or peg.5275 or peg.6070 or peg.733.
- L-Aspartate + H+ => CO2 + beta-Alanine in the cytosol. L-Aspartate 1-carboxy-lyase (EC 4.1.1.11), encoded by peg.6262.
- ATP + beta-Alanine + Pantoate => PPi + AMP + PAN in the cytosol. (R)-Pantoate:beta-alanine ligase (AMP-forming) (EC 6.3.2.1), encoded by peg.6261.
- ATP + PAN <=> ADP + 4-phosphopantothenate in the cytosol. ATP:pantothenate 4'-phosphotransferase (EC 2.7.1.33), encoded by peg.4094.
- CTP + L-Cysteine + 4-phosphopantothenate => PPi + CMP + (R)-4'-Phosphopantothenoyl-L-cysteine in the cytosol. phosphopantothenate-cysteine ligase (EC 6.3.2.5), encoded by peg.4338.
- H+ + (R)-4'-Phosphopantothenoyl-L-cysteine => CO2 + Phosphopantetheine in the cytosol. N-[(R)-4'-Phosphopantothenoyl]-L-cysteine carboxy-lyase (EC 4.1.1.36), encoded by peg.4338.
- ATP + Phosphopantetheine <=> PPi + Dephospho-CoA in the cytosol. ATP:pantetheine-4'-phosphate adenylyltransferase (EC 2.7.7.3), encoded by peg.4006.
- ATP + Dephospho-CoA => ADP + CoA in the cytosol. ATP:dephospho-CoA 3'-phosphotransferase (EC 2.7.1.24), encoded by peg.5372.
- ATP + L-Cysteine + 4-phosphopantothenate => PPi + AMP + (R)-4'-Phosphopantothenoyl-L-cysteine in the cytosol. (R)-4'-Phosphopantothenate:L-cysteine ligase (EC 6.3.2.5), encoded by peg.4338.

Genes: peg.4580, peg.5372, peg.4338, peg.6261, peg.4094, peg.4006, peg.2944, peg.3207, peg.5275, peg.6070, peg.733, peg.6262